workspaceTestingODEs20thAug (franciscozorrilla/Chalmers-iGEM2018): Riboflavin metabolism
Organism: an organism or community that the file does not name
5 reactions.

1. HMR_6509, EC 3.6.1.9, 3.6.1.18
   FAD + H2O <-> AMP + FMN  (cytosol)

2. HMR_6506, EC 2.7.1.26
   ATP + riboflavin <-> ADP + FMN  (cytosol)

3. HMR_6507, EC 3.1.3.2
   FMN + H2O <-> Pi + riboflavin  (cytosol)

4. HMR_6508, EC 2.7.7.2
   ATP + FMN <-> FAD + PPi  (cytosol)

5. HMR_6511, EC 1.5.1.30
   FAD + H+ + NADPH <-> FADH2 + NADP+  (cytosol)